39778.224 (emmamglass/Bacterial_Pathogens_GENRE_Database): Glycine, serine and threonine metabolism
Organism: Veillonella dispar
18 reactions and 21 genes.
The model file names no subsystems; reactions are grouped by the subsystem or pathway that their identifiers have in BiGG, VMH, KEGG or MetaCyc, so a group may be only a fragment of its pathway.
Identifiers like tlt:OCC_07581 are KEGG genes, often of other species, which seem to stand in for this genome's matching genes.

1. L-O-Phosphoserine phosphohydrolase, EC 3.1.3.3
   phosphoserine + H2O => L-Serine + Phosphate  (cytosol)
   Genes: tlt:OCC_07581 or vdn:NCTC11831_01035

2. Tryptophan Synthase, EC 4.2.1.20
   L-Serine + Indoleglycerol phosphate <=> H2O + L-Tryptophan + Glyceraldehyde3-phosphate  (cytosol)
   Genes: vdn:NCTC11831_00163 or vdn:NCTC11831_00164

3. Serine--Glyoxylate Aminotransferase, EC 2.6.1.45
   Glyoxalate + L-Serine <=> Hydroxypyruvate + Glycine  (cytosol)
   Genes: oar:OA238_c05570

4. Glycine Transaminase, EC 2.6.1.4, 2.6.1.44
   L-Glutamate + Glyoxalate <=> 2-Oxoglutarate + Glycine  (cytosol)
   Genes: oar:OA238_c05570

5. 5,10-Methylenetetrahydrofolate:glycine hydroxymethyltransferase, EC 2.1.2.1
   L-Serine + Tetrahydrofolate <=> H2O + Glycine + 5-10-Methylenetetrahydrofolate  (cytosol)
   Genes: vdn:NCTC11831_00800

6. Serine--Pyruvate Aminotransferase, EC 2.6.1.51
   Pyruvate + L-Serine <=> L-Alanine + Hydroxypyruvate  (cytosol)
   Genes: oar:OA238_c05570

7. D-Glycerate Dehydrogenase, EC 1.1.1.26, 1.1.1.29, 1.1.1.81
   NAD + Glycerate <=> NADH + H+ + Hydroxypyruvate  (cytosol)
   Genes: vdn:NCTC11831_00597 or vdn:NCTC11831_00239

8. Cdp-Diacylglycerol:L-Serine 3-Phosphatidyltransferase, EC 2.7.8.8
   CDP-diacylglycerol + L-Serine <=> CMP + H+ + ps_BS  (cytosol)
   Genes: vdn:NCTC11831_00844

9. L-Serine Ammonia-Lyase, EC 4.2.1.13, 4.3.1.17, 4.3.1.19
   L-Serine => NH3 + Pyruvate  (cytosol)
   Genes: vdn:NCTC11831_01646 or vdn:NCTC11831_01647 or vdn:NCTC11831_01547

10. R09800, EC 3.5.4.44
   Ectoine + H2O <=> (2S)-2-acetamido-4-aminobutanoate  (cytosol)
   Genes: nbg:DV706_10725 or htq:FRZ44_08400

11. Aspartate Kinase, EC 2.7.2.4
   ATP + L-Aspartate <=> ADP + 4-Phospho-L-aspartate  (cytosol)
   Genes: vdn:NCTC11831_00765

12. Aspartate-Semialdehyde Dehydrogenase, EC 1.2.1.11
   4-Phospho-L-aspartate + NADPH + H+ <=> L-Aspartate4-semialdehyde + NADP + Phosphate  (cytosol)
   Genes: kci:CKCE_0405 or vdn:NCTC11831_01016

13. Homoserine Dehydrogenase, EC 1.1.1.3
   NAD + L-Homoserine <=> NADH + H+ + L-Aspartate4-semialdehyde  (cytosol)
   Genes: vdn:NCTC11831_01047

14. Homoserine Dehydrogenase, EC 1.1.1.3
   NADP + L-Homoserine <=> NADPH + H+ + L-Aspartate4-semialdehyde  (cytosol)
   Genes: vdn:NCTC11831_01047

15. dihydrolipoylprotein:NAD+ oxidoreductase, EC 1.8.1.4
   Dihydrolipolprotein + NAD <=> Lipoylprotein + NADH + H+  (cytosol)
   Genes: tpe:Tpen_1824

16. ATP:L-homoserine O-phosphotransferase, EC 2.7.1.39
   ATP + L-Homoserine => O-Phospho-L-homoserine + ADP + H+  (cytosol)
   Genes: vdn:NCTC11831_01046

17. O-Phospho-L-homoserine phospho-lyase (adding water), EC 4.2.3.1, 4.2.99.2
   H2O + O-Phospho-L-homoserine => Phosphate + L-Threonine  (cytosol)
   Genes: vdn:NCTC11831_00594

18. L-serine dehydratase, EC 4.3.1.19
   L-Threonine => NH3 + 2-Oxobutyrate  (cytosol)
   Genes: vdn:NCTC11831_01547